Atribacterota (hariszaf/metabolic_toy_model): Cysteine and methionine metabolism
Organism: an organism or community that the file does not name
9 reactions and 8 genes.
The model file names no subsystems; reactions are grouped by the subsystem or pathway that their identifiers have in BiGG, VMH, KEGG or MetaCyc, so a group may be only a fragment of its pathway.

1. O3-acetyl-L-serine:hydrogen-sulfide 2-amino-2-carboxyethyltransferase, EC 2.5.1.47, 2.5.1.65
   H2S + O-Acetyl-L-serine -> Acetate + L-Cysteine  (cytosol)
   Genes: ENSB:Di4HSA_AdPzPDMu

2. O3-Acetyl-L-serine acetate-lyase (adding hydrogen sulfide), EC 2.5.1.47, 2.5.1.48
   H2S2O3 + O-Acetyl-L-serine <-> Acetate + H+ + S-sulfocysteine  (cytosol)
   Genes: ENSB:Di4HSA_AdPzPDMu

3. L-Cysteine:2-oxoglutarate aminotransferase, EC 2.6.1.1, 2.6.1.3
   2-Oxoglutarate + L-Cysteine <-> L-Glutamate + Mercaptopyruvate  (cytosol)
   Genes: ENSB:0_BnVZ9EX1C6iGi

4. 5-Methylthio-5-deoxy-D-ribose-1-phosphate ketol-isomerase, EC 5.3.1.23
   methylthioribose-1-phosphate <-> methylthioribulose-1-phosphate  (cytosol)
   Genes: ENSB:buH3kRN9YvUz7vm

5. S-Adenosyl-L-homocysteine hydrolase, EC 3.3.1.1
   H2O + S-Adenosyl-homocysteine <-> Homocysteine + Adenosine  (cytosol)
   Genes: ENSB:Z2VRSU88qnLqlmy

6. 5-Methyltetrahydrofolate:L-homocysteine S-methyltransferase, EC 2.1.1.13
   Homocysteine + 5-Methyltetrahydrofolate <-> L-Methionine + Tetrahydrofolate  (cytosol)
   Genes: ENSB:DbIZD2rMWd2WX4_

7. ATP:L-methionine S-adenosyltransferase, EC 2.5.1.6
   H2O + ATP + L-Methionine -> Phosphate + PPi + S-Adenosyl-L-methionine + H+  (cytosol)
   Genes: ENSB:h8-rc2Hhm9tGf93

8. S-adenosyl-L-methionine carboxy-lyase [(5-deoxy-5-adenosyl)(3-aminopropyl)methylsulfonium-forming], EC 4.1.1.50
   S-Adenosyl-L-methionine + H+ -> CO2 + S-Adenosylmethioninamine  (cytosol)
   Genes: ENSB:1kIRXM2l7S5QWIw

9. S-Adenosylmethioninamine:putrescine 3-aminopropyltransferase, EC 2.5.1.16
   Putrescine + S-Adenosylmethioninamine -> H+ + 5-Methylthioadenosine + Spermidine  (cytosol)
   Genes: ENSB:i5ZdNcDUrPIbf4R